One subsystem of synechococcus_standard_minmedia (Robaina/cgem_galapagos), a genome-scale metabolic model of Synechococcus elongatus PCC 7942 = FACHB-805: 14 reactions and 1 gene.
The model file names no subsystems; reactions are grouped by the subsystem or pathway that their identifiers have in BiGG, VMH, KEGG or MetaCyc, so a group may be only a fragment of its pathway.

1. Stearoyl ACP delta-9 desaturase
   H+ + NADPH + Oxygen + Octadecanoyl-[acyl-carrier protein] <-> 2 H2O + NADP+ + Oleoyl-[acyl-carrier protein]  (cytosol)
   Genes: None [Synpcc7942_2561]

2. Palmitoyl ACP delta-9 desaturase
   H+ + NADPH + Oxygen + (9Z)-Hexadecanoyl-[acp] <-> 2 H2O + Hexadecenoyl-[acyl-carrier protein] + NADP+  (cytosol)
   Genes: None [Synpcc7942_2561]

3. Monoglucosyldiacylglycerol synthase(16:1(9Z)/16:0)
   1,2-Diacyl-sn-glycerol(16:1(9Z)/16:0) + UDP-glucose -> 1,2-Diacyl-3-O-(beta-D-glucopyranosyl)-sn-glycerol(16:1(9Z)/16:0) + H+ + UDP  (cytosol)
   Genes: None [Synpcc7942_1083]

4. Monoglucosyldiacylglycerol epimerase(16:1(9Z)/16:0)
   1,2-Diacyl-3-O-(beta-D-glucopyranosyl)-sn-glycerol(16:1(9Z)/16:0) -> 1,2-Diacyl-3-O-galactosyl-sn-glycerol(16:1(9Z)/16:0)  (cytosol)
   Genes: None [Synpcc7942_0861]

5. UDP-galactose-dependent DGDG synthase(16:1(9Z)/16:0)
   1,2-Diacyl-3-O-galactosyl-sn-glycerol(16:1(9Z)/16:0) + UDP-D-galactose -> Digalactosyl-diacylglycerol(16:1(9Z)/16:0) + H+ + UDP  (cytosol)
   Genes: None [Synpcc7942_0986]

6. Monoglucosyldiacylglycerol synthase(16:1(9Z)/16:1(9Z))
   1,2-Diacyl-sn-glycerol(16:1(9Z)/16:1(9Z)) + UDP-glucose -> 1,2-Diacyl-3-O-(beta-D-glucopyranosyl)-sn-glycerol(16:1(9Z)/16:1(9Z)) + H+ + UDP  (cytosol)
   Genes: None [Synpcc7942_1083]

7. Monoglucosyldiacylglycerol epimerase(16:1(9Z)/16:1(9Z))
   1,2-Diacyl-3-O-(beta-D-glucopyranosyl)-sn-glycerol(16:1(9Z)/16:1(9Z)) -> 1,2-Diacyl-3-O-galactosyl-sn-glycerol(16:1(9Z)/16:1(9Z))  (cytosol)
   Genes: None [Synpcc7942_0861]

8. UDP-galactose-dependent DGDG synthase(16:1(9Z)/16:1(9Z))
   1,2-Diacyl-3-O-galactosyl-sn-glycerol(16:1(9Z)/16:1(9Z)) + UDP-D-galactose -> Digalactosyl-diacylglycerol(16:1(9Z)/16:1(9Z)) + H+ + UDP  (cytosol)
   Genes: None [Synpcc7942_0986]

9. Monoglucosyldiacylglycerol synthase(18:1(9Z)/16:1(9Z))
   1,2-Diacyl-sn-glycerol(18:1(9Z)/16:1(9Z)) + UDP-glucose -> 1,2-Diacyl-3-O-(beta-D-glucopyranosyl)-sn-glycerol(18:1(9Z)/16:1(9Z)) + H+ + UDP  (cytosol)
   Genes: None [Synpcc7942_1083]

10. Monoglucosyldiacylglycerol epimerase(18:1(9Z)/16:1(9Z))
   1,2-Diacyl-3-O-(beta-D-glucopyranosyl)-sn-glycerol(18:1(9Z)/16:1(9Z)) -> 1,2-Diacyl-3-O-galactosyl-sn-glycerol(18:1(9Z)/16:1(9Z))  (cytosol)
   Genes: None [Synpcc7942_0861]

11. UDP-galactose-dependent DGDG synthase(18:1(9Z)/16:1(9Z))
   1,2-Diacyl-3-O-galactosyl-sn-glycerol(18:1(9Z)/16:1(9Z)) + UDP-D-galactose -> Digalactosyl-diacylglycerol(18:1(9Z)/16:1(9Z)) + H+ + UDP  (cytosol)
   Genes: None [Synpcc7942_0986]

12. Monoglucosyldiacylglycerol synthase(18:1(9Z)/16:0)
   1,2-Diacyl-sn-glycerol(18:1(9Z)/16:0) + UDP-glucose -> 1,2-Diacyl-3-O-(beta-D-glucopyranosyl)-sn-glycerol(18:1(9Z)/16:0) + H+ + UDP  (cytosol)
   Genes: None [Synpcc7942_1083]

13. Monoglucosyldiacylglycerol epimerase(18:1(9Z)/16:0)
   1,2-Diacyl-3-O-(beta-D-glucopyranosyl)-sn-glycerol(18:1(9Z)/16:0) -> 1,2-Diacyl-3-O-galactosyl-sn-glycerol(18:1(9Z)/16:0)  (cytosol)
   Genes: None [Synpcc7942_0861]

14. UDP-galactose-dependent DGDG synthase(18:1(9Z)/16:0)
   1,2-Diacyl-3-O-galactosyl-sn-glycerol(18:1(9Z)/16:0) + UDP-D-galactose -> Digalactosyl-diacylglycerol(18:1(9Z)/16:0) + H+ + UDP  (cytosol)
   Genes: None [Synpcc7942_0986]

Subsystem: Galactoglycerolipid metabolism